1309.331 (emmamglass/PATHGENN): Drug metabolism - cytochrome P450
Organism: Streptococcus mutans
4 reactions and 6 genes.
The model file names no subsystems; reactions are grouped by the subsystem or pathway that their identifiers have in BiGG, VMH, KEGG or MetaCyc, so a group may be only a fragment of its pathway.
Gene identifiers with a prefix, such as gym:GYMC10_3212, appear to be sequence matches in KEGG and can belong to other species.

reaction | equation | compartment | EC | gene rule | PMID
rxn11834_c: 2-phenyl-1,3-propanediol monocarbamate:NAD+ oxidoreductase | 2-Phenyl-1,3-propanediol monocarbamate + NAD <=> 3-Carbamoyl-2-phenylpropionaldehyde + NADH + H+ | cytosol | 1.1.1.1 | smu:SMU_1867c or gym:GYMC10_3212 or aff:H3L97_04685 or smc:SmuNN2025_0109 | -
rxn11838_c: 4-hydroxy-5-phenyltetrahydro-1,3-oxazin-2-one:NAD+ oxidoreductase | 4-Hydroxy-5-phenyltetrahydro-1,3-oxazin-2-one + NAD => 5-Phenyl-1,3-oxazinane-2,4-dione + NADH + H+ | cytosol | 1.1.1.1 | smu:SMU_1867c or gym:GYMC10_3212 or aff:H3L97_04685 or smc:SmuNN2025_0109 | -
rxn11809_c: alcophosphamide:NAD+ oxidoreductase | Aldophosphamide + NADH + H+ <=> Alcophosphamide + NAD | cytosol | 1.1.1.1 | smu:SMU_1867c or gym:GYMC10_3212 or aff:H3L97_04685 or smc:SmuNN2025_0109 | -
rxn11808_c: 4-Glutathionyl Cyclophosphamide Hydrolase | GSH + Aldophosphamide <=> 4-Glutathionyl cyclophosphamide + H2O | cytosol | 2.5.1.18 | sjp:SJA_C1-19860 or sar:SAR0971 | -

Genes: smu:SMU_1867c, gym:GYMC10_3212, aff:H3L97_04685, smc:SmuNN2025_0109, sjp:SJA_C1-19860, sar:SAR0971